iEcE24377_1341 (pascalaldo/bigg_models_data): Glyoxylate Metabolism
Organism: an organism or community that the file does not name
4 reactions and 4 genes.

- H+ + 2 Glyoxylate -> 2-Hydroxy-3-oxopropanoate + CO2 in the cytosol. glyoxalate carboligase (EC 4.1.1.47), encoded by EcE24377A_0544.
- (R)-Glycerate + ATP -> ADP + H+ + 3-Phospho-D-glycerate in the cytosol. glycerate kinase (EC 2.7.1.31), encoded by EcE24377A_0551.
- H+ + Glyoxylate + Nicotinamide adenine dinucleotide - reduced -> Glycolate + Nicotinamide adenine dinucleotide in the cytosol. Glycolate dehydrogenase (NAD) (EC 1.1.1.26, 1.1.1.29, 1.1.1.79), encoded by EcE24377A_4049 or ghrA.
- Glyoxylate + H+ + Nicotinamide adenine dinucleotide phosphate - reduced -> Glycolate + Nicotinamide adenine dinucleotide phosphate in the cytosol. Glycolate dehydrogenase (NADP) (EC 1.1.1.79), encoded by ghrA or EcE24377A_4049.